Valine, leucine and isoleucine degradation - Rhizobium rhizogenes K599
KEGG pathway aro00280
Organism: Rhizobium rhizogenes K599 (Prokaryotes > Bacteria > Alphaproteobacteria > Rhizobium)
Projected from a reference pathway through KEGG orthologs, so not all of it need apply to this organism.
Class: Metabolism > Amino acid metabolism

## Propanoyl-CoA metabolism, propanoyl-CoA => succinyl-CoA (module M00741, complete in this genome)
(1) Propanoyl-CoA => (S)-Methylmalonyl-CoA. ATP + Propanoyl-CoA + HCO3- <=> ADP + Orthophosphate + (S)-Methylmalonyl-CoA (R01859, EC 6.4.1.3). Catalysed by propionyl-CoA carboxylase alpha subunit: B0909_20745; propionyl-CoA carboxylase beta subunit: B0909_20720; acetyl-CoA/propionyl-CoA/long-chain acyl-CoA carboxylase, biotin carboxylase, biotin carboxyl carrier protein: B0909_18480.
(2) (S)-Methylmalonyl-CoA <=> (R)-Methylmalonyl-CoA. (R)-Methylmalonyl-CoA <=> (S)-Methylmalonyl-CoA (R02765, EC 5.1.99.1). Catalysed by methylmalonyl-CoA/ethylmalonyl-CoA epimerase: mce (B0909_20755).
(3) (R)-Methylmalonyl-CoA <=> Succinyl-CoA (R00833, EC 5.4.99.2). Catalysed by methylmalonyl-CoA mutase: B0909_20750.

## Leucine degradation, leucine => acetoacetate + acetyl-CoA (module M00036, partly present)
(1) L-Leucine <=> 4-Methyl-2-oxopentanoate. L-Leucine + 2-Oxoglutarate <=> 4-Methyl-2-oxopentanoate + L-Glutamate (R01090, EC 2.6.1.42). Catalysed by branched-chain amino acid aminotransferase: B0909_09095.
(2) 4-Methyl-2-oxopentanoate + Enzyme N6-(lipoyl)lysine => [Dihydrolipoyllysine-residue (2-methylpropanoyl)transferase] S-(3-methylbutanoyl)dihydrolipoyllysine. 4-Methyl-2-oxopentanoate + Thiamin diphosphate <=> 3-Methyl-1-hydroxybutyl-ThPP + CO2 (R07601, EC 1.2.4.4). Catalysed by 2-oxoisovalerate dehydrogenase E1 component subunit alpha: B0909_21265; 2-oxoisovalerate dehydrogenase E1 component subunit beta: B0909_21270. Then: 3-Methyl-1-hydroxybutyl-ThPP + Enzyme N6-(lipoyl)lysine <=> [Dihydrolipoyllysine-residue (2-methylpropanoyl)transferase] S-(3-methylbutanoyl)dihydrolipoyllysine + Thiamin diphosphate (R07602, EC 1.2.4.4). Catalysed by 2-oxoisovalerate dehydrogenase E1 component subunit alpha: B0909_21265; 2-oxoisovalerate dehydrogenase E1 component subunit beta: B0909_21270.
(3) [Dihydrolipoyllysine-residue (2-methylpropanoyl)transferase] S-(3-methylbutanoyl)dihydrolipoyllysine => 3-Methylbutanoyl-CoA + Enzyme N6-(dihydrolipoyl)lysine. 3-Methylbutanoyl-CoA + Enzyme N6-(dihydrolipoyl)lysine <=> CoA + [Dihydrolipoyllysine-residue (2-methylpropanoyl)transferase] S-(3-methylbutanoyl)dihydrolipoyllysine (R04097, EC 2.3.1.168). Catalysed by 2-oxoisovalerate dehydrogenase E2 component (dihydrolipoyl transacylase): B0909_21275.
(4) Enzyme N6-(dihydrolipoyl)lysine => Enzyme N6-(lipoyl)lysine. Enzyme N6-(dihydrolipoyl)lysine + NAD+ <=> Enzyme N6-(lipoyl)lysine + NADH + H+ (R07618, EC 1.8.1.4). Catalysed by dihydrolipoyl dehydrogenase: lpdA (B0909_06380), B0909_25180.
(5) From the product of step 3: 3-Methylbutanoyl-CoA => 3-Methylcrotonyl-CoA. 3-Methylbutanoyl-CoA + FAD <=> 3-Methylcrotonyl-CoA + FADH2 (R04095, EC 1.3.8.4, 1.3.8.7). Catalysed by acyl-CoA dehydrogenase: B0909_24885; isovaleryl-CoA dehydrogenase: B0909_21245.
(6) 3-Methylcrotonyl-CoA => 3-Methylglutaconyl-CoA. ATP + 3-Methylcrotonyl-CoA + HCO3- <=> ADP + Orthophosphate + 3-Methylglutaconyl-CoA (R04138, EC 6.4.1.4). Catalysed by 3-methylcrotonyl-CoA carboxylase alpha subunit: B0909_21235; 3-methylcrotonyl-CoA carboxylase beta subunit: B0909_21240.
(7) 3-Methylglutaconyl-CoA <=> (S)-3-Hydroxy-3-methylglutaryl-CoA. Reaction R02085. No gene is listed for this step.
(8) (S)-3-Hydroxy-3-methylglutaryl-CoA => Acetoacetate. (S)-3-Hydroxy-3-methylglutaryl-CoA <=> Acetyl-CoA + Acetoacetate (R01360, EC 4.1.3.4). Catalysed by hydroxymethylglutaryl-CoA lyase: B0909_21230.

## Further reactions
- 3-Methyl-2-oxobutanoic acid + Thiamin diphosphate => 2-Methyl-1-hydroxypropyl-ThPP. 3-Methyl-2-oxobutanoic acid + Thiamin diphosphate <=> 2-Methyl-1-hydroxypropyl-ThPP + CO2 (R07599, EC 1.2.4.4). Catalysed by 2-oxoisovalerate dehydrogenase E1 component subunit alpha: B0909_21265; 2-oxoisovalerate dehydrogenase E1 component subunit beta: B0909_21270.
- 2-Methyl-1-hydroxypropyl-ThPP + Enzyme N6-(lipoyl)lysine <=> [Dihydrolipoyllysine-residue (2-methylpropanoyl)transferase] S-(2-methylpropanoyl)dihydrolipoyllysine + Thiamin diphosphate (R07600, EC 1.2.4.4). Catalysed by 2-oxoisovalerate dehydrogenase E1 component subunit alpha: B0909_21265; 2-oxoisovalerate dehydrogenase E1 component subunit beta: B0909_21270.
- (S)-3-Methyl-2-oxopentanoic acid + Thiamin diphosphate => 2-Methyl-1-hydroxybutyl-ThPP. (S)-3-Methyl-2-oxopentanoic acid + Thiamin diphosphate <=> 2-Methyl-1-hydroxybutyl-ThPP + CO2 (R07603, EC 1.2.4.4). Catalysed by 2-oxoisovalerate dehydrogenase E1 component subunit alpha: B0909_21265; 2-oxoisovalerate dehydrogenase E1 component subunit beta: B0909_21270.
- Enzyme N6-(lipoyl)lysine + 2-Methyl-1-hydroxybutyl-ThPP => [Dihydrolipoyllysine-residue (2-methylpropanoyl)transferase] S-(2-methylbutanoyl)dihydrolipoyllysine + Thiamin diphosphate. 2-Methyl-1-hydroxybutyl-ThPP + Enzyme N6-(lipoyl)lysine <=> [Dihydrolipoyllysine-residue (2-methylpropanoyl)transferase] S-(2-methylbutanoyl)dihydrolipoyllysine + Thiamin diphosphate (R07604, EC 1.2.4.4). Catalysed by 2-oxoisovalerate dehydrogenase E1 component subunit alpha: B0909_21265; 2-oxoisovalerate dehydrogenase E1 component subunit beta: B0909_21270.
- [Dihydrolipoyllysine-residue (2-methylpropanoyl)transferase] S-(2-methylbutanoyl)dihydrolipoyllysine => (S)-2-Methylbutanoyl-CoA + Enzyme N6-(dihydrolipoyl)lysine. (S)-2-Methylbutanoyl-CoA + Enzyme N6-(dihydrolipoyl)lysine <=> CoA + [Dihydrolipoyllysine-residue (2-methylpropanoyl)transferase] S-(2-methylbutanoyl)dihydrolipoyllysine (R03174, EC 2.3.1.168). Catalysed by 2-oxoisovalerate dehydrogenase E2 component (dihydrolipoyl transacylase): B0909_21275.
- (S)-2-Methylbutanoyl-CoA => 2-Methylbut-2-enoyl-CoA. (S)-2-Methylbutanoyl-CoA + Acceptor <=> 2-Methylbut-2-enoyl-CoA + Reduced acceptor (R03172, EC 1.3.8.1, 1.3.8.7). Catalysed by butyryl-CoA dehydrogenase: B0909_21260; acyl-CoA dehydrogenase: B0909_24885.
- 2-Methylbut-2-enoyl-CoA => (2S,3S)-3-Hydroxy-2-methylbutanoyl-CoA. (2S,3S)-3-Hydroxy-2-methylbutanoyl-CoA <=> 2-Methylbut-2-enoyl-CoA + H2O (R04204, EC 4.2.1.17). Catalysed by enoyl-CoA hydratase: B0909_11855; 3-hydroxyacyl-CoA dehydrogenase / enoyl-CoA hydratase / 3-hydroxybutyryl-CoA epimerase: B0909_11140.
- (2S,3S)-3-Hydroxy-2-methylbutanoyl-CoA <=> 2-Methylacetoacetyl-CoA. (2S,3S)-3-Hydroxy-2-methylbutanoyl-CoA + NAD+ <=> 2-Methylacetoacetyl-CoA + NADH + H+ (R04203, EC 1.1.1.35). Catalysed by 3-hydroxyacyl-CoA dehydrogenase / enoyl-CoA hydratase / 3-hydroxybutyryl-CoA epimerase: B0909_11140.
- Acetyl-CoA <=> Acetoacetyl-CoA. 2 Acetyl-CoA <=> CoA + Acetoacetyl-CoA (R00238, EC 2.3.1.9). Catalysed by acetyl-CoA C-acetyltransferase: B0909_18910, B0909_11145, B0909_21255, B0909_25885.
- [Dihydrolipoyllysine-residue (2-methylpropanoyl)transferase] S-(2-methylpropanoyl)dihydrolipoyllysine => 2-Methylpropanoyl-CoA + Enzyme N6-(dihydrolipoyl)lysine. 2-Methylpropanoyl-CoA + Enzyme N6-(dihydrolipoyl)lysine <=> CoA + [Dihydrolipoyllysine-residue (2-methylpropanoyl)transferase] S-(2-methylpropanoyl)dihydrolipoyllysine (R02662, EC 2.3.1.168). Catalysed by 2-oxoisovalerate dehydrogenase E2 component (dihydrolipoyl transacylase): B0909_21275.
- 2-Methylpropanoyl-CoA => 2-Methylprop-2-enoyl-CoA. 2-Methylpropanoyl-CoA + Acceptor <=> 2-Methylprop-2-enoyl-CoA + Reduced acceptor (R02661, EC 1.3.8.1, 1.3.8.7). Catalysed by butyryl-CoA dehydrogenase: B0909_21260; acyl-CoA dehydrogenase: B0909_24885.
- 2-Methylprop-2-enoyl-CoA => (S)-3-Hydroxyisobutyryl-CoA. 2-Methylprop-2-enoyl-CoA + H2O <=> (S)-3-Hydroxyisobutyryl-CoA (R04224, EC 4.2.1.17). Catalysed by enoyl-CoA hydratase: B0909_11855; 3-hydroxyacyl-CoA dehydrogenase / enoyl-CoA hydratase / 3-hydroxybutyryl-CoA epimerase: B0909_11140.
- (S)-3-Hydroxyisobutyrate <=> (S)-Methylmalonate semialdehyde. (S)-3-Hydroxyisobutyrate + NAD+ <=> (S)-Methylmalonate semialdehyde + NADH + H+ (R05066, EC 1.1.1.31). Catalysed by 3-hydroxyisobutyrate dehydrogenase: mmsB (B0909_17110).
- (S)-Methylmalonate semialdehyde => Methylmalonate. (S)-Methylmalonate semialdehyde + NAD+ + H2O <=> Methylmalonate + NADH + H+ (R03869, EC 1.2.1.3). Catalysed by aldehyde dehydrogenase (NAD+): B0909_21660, B0909_13540.
- 3-Methylcrotonyl-CoA <=> 3-Hydroxyisovaleryl-CoA. 3-Hydroxyisovaleryl-CoA <=> 3-Methylcrotonyl-CoA + H2O (R04137, EC 4.2.1.17). Catalysed by enoyl-CoA hydratase: B0909_11855; 3-hydroxyacyl-CoA dehydrogenase / enoyl-CoA hydratase / 3-hydroxybutyryl-CoA epimerase: B0909_11140.
- Acetoacetate => Acetoacetyl-CoA. ATP + Acetoacetate + CoA <=> AMP + Diphosphate + Acetoacetyl-CoA (R01357, EC 6.2.1.16). Catalysed by acetoacetyl-CoA synthetase: B0909_17105.
- L-Valine <=> 3-Methyl-2-oxobutanoic acid. L-Valine + 2-Oxoglutarate <=> 3-Methyl-2-oxobutanoic acid + L-Glutamate (R01214, EC 2.6.1.42). Catalysed by branched-chain amino acid aminotransferase: B0909_09095.
- 2-Methyl-3-oxopropanoate => Propanoyl-CoA. 2-Methyl-3-oxopropanoate + CoA + NAD+ <=> Propanoyl-CoA + CO2 + NADH + H+ (R00922, EC 1.2.1.27). Catalysed by malonate-semialdehyde dehydrogenase (acetylating) / methylmalonate-semialdehyde dehydrogenase: mmsA (B0909_12475).
- L-Isoleucine <=> (S)-3-Methyl-2-oxopentanoic acid. L-Isoleucine + 2-Oxoglutarate <=> (S)-3-Methyl-2-oxopentanoic acid + L-Glutamate (R02199, EC 2.6.1.42). Catalysed by branched-chain amino acid aminotransferase: B0909_09095.
- L-3-Aminoisobutanoate <=> (S)-Methylmalonate semialdehyde. L-Alanine + (S)-Methylmalonate semialdehyde <=> Pyruvate + L-3-Aminoisobutanoate (R04187, EC 2.6.1.18). Catalysed by beta-alanine--pyruvate transaminase: B0909_22130.
- L-3-Aminoisobutanoate <=> (S)-Methylmalonate semialdehyde. L-3-Aminoisobutanoate + 2-Oxoglutarate <=> (S)-Methylmalonate semialdehyde + L-Glutamate (R04188, EC 2.6.1.22). Catalysed by 4-aminobutyrate aminotransferase / (S)-3-amino-2-methylpropionate transaminase / 5-aminovalerate transaminase: B0909_18730.

## Modules complete in this genome
- Propanoyl-CoA metabolism, propanoyl-CoA => succinyl-CoA (M00741)
